One subsystem of 1408283.5 (emmamglass/PATHGENN), a genome-scale metabolic model of Clostridium botulinum CDC_1436: 6 reactions and 3 genes.
The model file names no subsystems; reactions are grouped by the subsystem or pathway that their identifiers have in BiGG, VMH, KEGG or MetaCyc, so a group may be only a fragment of its pathway.
The model names genes by KEGG entries, such as llu:AKJ09_01258. These are probably homologs, not this organism's own genes.

1. 4-carboxymethylenebut-2-en-4-olide lactonohydrolase, EC 3.1.1.45
   trans-4-Carboxymethylenebut-2-en-4-olide + H2O ⇌ Maleylacetate + H+  (cytosol)
   Genes: llu:AKJ09_01258

2. 4-Carboxymethylenebut-2-en-4-olide lactonohydrolase, EC 3.1.1.45
   4-Carboxymethylenebut-2-en-4-olide + H2O ⇌ H+ + Maleylacetate  (cytosol)
   Genes: llu:AKJ09_01258

3. 4-carboxymethylenebut-2-en-4-olide lactonohydrolase, EC 3.1.1.45
   2,5-Dichloro-carboxymethylenebut-2-en-4-olide + H2O → 2,5-Dichloro-4-oxohex-2-enedioate + H+  (cytosol)
   Genes: llu:AKJ09_01258

4. 2,3,5-trichlorodienelactone lactonohydrolase, EC 3.1.1.45
   2,3,5-Trichlorodienelactone + H2O → 2,3,5-Trichloromaleylacetate + H+  (cytosol)
   Genes: llu:AKJ09_01258

5. Protoanemonin lactonohydrolase, EC 3.1.1.45
   Protoanemonin + H2O ⇌ cis-Acetylacrylate + H+  (cytosol)
   Genes: llu:AKJ09_01258

6. Chloroacetic acid halidohydrolase, EC 3.8.1.2, 3.8.1.3
   Chloroacetic acid + H2O ⇌ H+ + Cl- + Glycolate  (cytosol)
   Genes: lte:JMUB4039_1717 or cbi:CLJ_B1070

Genes: llu:AKJ09_01258, lte:JMUB4039_1717, cbi:CLJ_B1070

Subsystem: Chlorocyclohexane and chlorobenzene degradation